AGORA2 Streptococcus pneumoniae GA47033: genome-scale metabolic model of Streptococcus pneumoniae GA47033 (version 2.01)
AGORA2 reconstructs the metabolism of human-associated microbes: drafts from KBase/ModelSEED refined with the DEMETER pipeline (Heinken et al. 2023, PMID 36658342).

The model has 1099 reactions, 944 metabolites and 628 genes. Metabolites by compartment: cytosol 801, extracellular space 143.

Subsystems (reactions, genes):
- Exchange/demand reaction: 157, 109
- Transport, extracellular: 142, 117
- Glycerophospholipid metabolism: 123, 15
- Fatty acid synthesis: 92, 3
- Nucleotide interconversion: 53, 23
- Cell wall biosynthesis: 52, 20
- Glycolysis/gluconeogenesis: 30, 29
- Folate metabolism: 23, 17
- Valine, leucine, and isoleucine metabolism: 22, 12
- Pyrimidine synthesis: 22, 17
- Ubiquinone and other terpenoid-quinone biosynthesis: 21, 1
- Starch and sucrose metabolism: 19, 7
- Methionine and cysteine metabolism: 18, 19
- Peptide metabolism: 18, 2
- Pentose phosphate pathway: 18, 15
- Pyruvate metabolism: 15, 18
- Arginine and proline metabolism: 13, 9
- Aminosugar metabolism: 13, 18
- Glycine, serine, alanine, and threonine metabolism: 12, 10
- Vitamin B12 metabolism: 11, 1
- Purine synthesis: 11, 9
- Vitamin B2 metabolism: 11, 9
- Phenylalanine metabolism: 11, 12
- NAD metabolism: 11, 9
- Galactose metabolism: 10, 14
- CoA synthesis: 9, 9
- Terpenoid backbone biosynthesis: 9, 1
- Thiamine metabolism: 9, 11
- Lysine metabolism: 8, 8
- Alanine and aspartate metabolism: 8, 10
- Tryptophan metabolism: 8, 11
- Plant polysaccharide degradation: 8, 1
- Purine catabolism: 7, 6
- Heme synthesis: 7, 2
- Fructose and mannose metabolism: 7, 7
- Glutamate metabolism: 6, 5
- Pyrimidine catabolism: 6, 5
- Pentose and glucuronate interconversions: 5, 3
- Glutathione metabolism: 5, 3
- Drug metabolism: 5, 3
- Squalene and cholesterol synthesis: 5, 5
- Nucleotide salvage pathway: 4, 4
- Reactions with no subsystem: 4, 5
- Urea cycle: 4, 2
- Vitamin B6 metabolism: 3, 4
- Tetrahydrobiopterin metabolism: 3, 2
- Cholesterol metabolism: 3, 2
- Hyaluronan metabolism: 3, 0
- Inositol phosphate metabolism: 3, 1
- Propanoate metabolism: 3, 4
- Tyrosine metabolism: 3, 4
- Butanoate metabolism: 2, 5
- Fatty acid oxidation: 2, 3
- Citric acid cycle: 2, 0
- Nucleotide sugar metabolism: 2, 2
- Lipopolysaccharide biosynthesis: 2, 2
- tRNA Charging: 2, 1
- ROS detoxification: 2, 2
- Benzoate degradation: 1, 1
- Ascorbate and aldarate metabolism: 1, 1
- Biotin metabolism: 1, 3
- Miscellaneous: 1, 1
- Biosynthesis of siderophore group nonribosomal peptides: 1, 1
- Glyoxylate and dicarboxylate metabolism: 1, 1
- Oxidative phosphorylation: 1, 1
- Lipoate metabolism: 1, 2
- Others: 1, 2
- Sulfur metabolism: 1, 2
- Methane metabolism: 1, 0
- Unassigned: 1, 4